One subsystem of SRR9205686.asm1 (Gibbons-Lab/2021_microbiome_course_data), a genome-scale metabolic model of an organism or community that the file does not name: 4 reactions and 5 genes.
The model file names no subsystems; reactions are grouped by the subsystem or pathway that their identifiers have in BiGG, VMH, KEGG or MetaCyc, so a group may be only a fragment of its pathway.

1. FMN reductase  NADPH dependent
   FMN C17H19N4O9P + H+ + Nicotinamide adenine dinucleotide phosphate - reduced -> Flavin mononucleotide reduced C17H21N4O9P + Nicotinamide adenine dinucleotide phosphate  (cytosol)
   Genes: k141_22_89

2. Menaquinol oxidase  71 protons
   2 H+ [cytosol] + Menaquinol 7 [cytosol] + 0.5 O2 [cytosol] -> H2O [cytosol] + 2 H+ [extracellular space] + Menaquinone 7 [cytosol]
   Genes: k141_15_294 or (k141_15_294 and k141_15_45)

3. NADH dehydrogenase  Menaquinone 7  no proton
   H+ + Menaquinone 7 + Nicotinamide adenine dinucleotide - reduced -> Menaquinol 7 + Nicotinamide adenine dinucleotide  (cytosol)
   Genes: k141_9_36

4. Nitrate reductase
   2 H+ [cytosol] + Menaquinol 7 [cytosol] + Nitrate [cytosol] -> H2O [cytosol] + 2 H+ [extracellular space] + Menaquinone 7 [cytosol] + Nitrite [cytosol]
   Genes: k141_56_9

Genes: k141_15_294, k141_15_45, k141_22_89, k141_9_36, k141_56_9

Subsystem: Membrane bioenergetics